One subsystem of KBase model GCF_000190435.1, a genome-scale metabolic model of Sphaerochaeta globosa str. Buddy: 3 reactions and 2 genes.
The model file names no subsystems; reactions are grouped by the subsystem or pathway that their identifiers have in BiGG, VMH, KEGG or MetaCyc, so a group may be only a fragment of its pathway.

- ATP + L-Alanine + UDP-MurNAc -> ADP + Phosphate + H+ + UDP-N-acetylmuramoyl-L-alanine in the cytosol. UDP-N-acetylmuramate:L-alanine ligase (ADP-forming) (EC 6.3.2.8), encoded by SPIBUDDY_RS09085. KEGG R03193.
- ATP + D-Glutamate + UDP-N-acetylmuramoyl-L-alanine -> ADP + Phosphate + H+ + UDP-N-acetylmuramoyl-L-alanyl-D-glutamate in the cytosol. UDP-N-acetylmuramoyl-L-alanine:D-glutamate ligase(ADP-forming) (EC 6.3.2.9), encoded by SPIBUDDY_RS06100. KEGG R02783.
- L-Glutamate -> D-Glutamate in the cytosol. glutamate racemase (EC 5.1.1.3), no gene assigned. KEGG R00260.

Genes: SPIBUDDY_RS09085, SPIBUDDY_RS06100

Subsystem: D-Glutamine and D-glutamate metabolism